Pathway: Exopolysaccharide biosynthesis - Ralstonia pickettii 12J
KEGG pathway rpi00543
Organism: Ralstonia pickettii 12J (Prokaryotes > Bacteria > Betaproteobacteria > Ralstonia)
The steps and any description are KEGG's general ones. This genome's genes are matched to them by orthology.
Class: Metabolism > Glycan biosynthesis and metabolism

Extracellular polysaccharides or exopolysaccharides (EPS) are diverse macromolecules synthesized by microorganisms and secreted into the surrounding environment. Major parts of biofilms for bacterial communities are formed by exopolysaccharides, such as colonic acid, alginate, Psl polysaccharide, poly-N-acetyl-glucosamine and vibrio polysaccharide. Other examples of EPSs include amylovoran and stewartan in plant-pathogenic bacteria, as well as industrially used xanthan.

Genes
  Rpic_4841: glycosyl transferase family 2 [K11936; EC 2.4.1.-]
  Rpic_1003: serine O-acetyltransferase [K00640; EC 2.3.1.30]
